Reactions with no subsystem in an organism or community that the file does not name (part 63 of 162)
Subsystem of consensus_com (YunliEricHsieh/IMIC), a genome-scale metabolic model of an organism or community that the file does not name. It holds 46886 reactions and 11786 genes.

16333. MNXR135848_c2_r
   MNXM1 + MNXM314 + MNXM734941 → H2O + MNXM6598  (cytosol_2)
   Genes: HLX44_RS08870

16334. MNXR135848_c2
   H2O + MNXM6598 → MNXM1 + MNXM314 + MNXM734941  (cytosol_2)
   Genes: HLX44_RS08870

16335. MNXR135847_c2_r
   MNXM1 + MNXM402 + MNXM734941 → H2O + MNXM147670  (cytosol_2)
   Genes: HLX44_RS08870

16336. MNXR135847_c2
   H2O + MNXM147670 → MNXM1 + MNXM402 + MNXM734941  (cytosol_2)
   Genes: HLX44_RS08870

16337. MNXR107039_c2_r
   MNXM1 + MNXM738702 + MNXM728418 → MNXM5 + MNXM1105026  (cytosol_2)
   Genes: HLX44_RS04355 and HLX44_RS02065

16338. MNXR135854_c2_r
   MNXM1 + MNXM402 + MNXM1106891 → H2O + MNXM147673  (cytosol_2)
   Genes: HLX44_RS08870

16339. MNXR135854_c2
   H2O + MNXM147673 → MNXM1 + MNXM402 + MNXM1106891  (cytosol_2)
   Genes: HLX44_RS08870

16340. MNXR135855_c2_r
   MNXM1 + MNXM314 + MNXM1106891 → H2O + MNXM147678  (cytosol_2)
   Genes: HLX44_RS08870

16341. MNXR135855_c2
   H2O + MNXM147678 → MNXM1 + MNXM314 + MNXM1106891  (cytosol_2)
   Genes: HLX44_RS08870

16342. MNXR135860_c2_r
   MNXM1 + MNXM1106891 + MNXM65309 → H2O + MNXM6608  (cytosol_2)
   Genes: HLX44_RS08870

16343. MNXR135860_c2
   H2O + MNXM6608 → MNXM1 + MNXM1106891 + MNXM65309  (cytosol_2)
   Genes: HLX44_RS08870

16344. MNXR135889_c2_r
   MNXM1 + MNXM1106891 + MNXM900 → H2O + MNXM146499  (cytosol_2)
   Genes: HLX44_RS08870

16345. MNXR135889_c2
   H2O + MNXM146499 → MNXM1 + MNXM1106891 + MNXM900  (cytosol_2)
   Genes: HLX44_RS08870

16346. MNXR101163_c2_r
   2 MNXM1 + MNXM314 + MNXM66 → H2O + MNXM5491  (cytosol_2)
   Genes: HLX44_RS08870

16347. MNXR101163_c2
   H2O + MNXM5491 → 2 MNXM1 + MNXM314 + MNXM66  (cytosol_2)
   Genes: HLX44_RS08870

16348. MNXR109775_c2_r
   2 MNXM1 + 2 MNXM738702 + MNXM730645 → 2 MNXM5 + MNXM3664 + MNXM741  (cytosol_2)
   Genes: HLX44_RS11870

16349. MNXR135849_c2_r
   MNXM1 + MNXM734941 + MNXM83847 → H2O + MNXM147672  (cytosol_2)
   Genes: HLX44_RS08870

16350. MNXR135849_c2
   H2O + MNXM147672 → MNXM1 + MNXM734941 + MNXM83847  (cytosol_2)
   Genes: HLX44_RS08870

16351. MNXR135883_c2_r
   MNXM1 + MNXM734941 + MNXM900 → H2O + MNXM146495  (cytosol_2)
   Genes: HLX44_RS08870

16352. MNXR135883_c2
   H2O + MNXM146495 → MNXM1 + MNXM734941 + MNXM900  (cytosol_2)
   Genes: HLX44_RS08870

16353. MNXR135845_c2_r
   2 MNXM1 + MNXM66 + MNXM900 → H2O + MNXM91047  (cytosol_2)
   Genes: HLX44_RS08870

16354. MNXR95564_c2
   MNXM89949 + MNXM91047 → MNXM740692 + MNXM90510  (cytosol_2)

16355. MNXR153309_c2
   MNXM90510 + MNXM1103718 → MNXM1 + MNXM11 + MNXM736318  (cytosol_2)
   Genes: HLX44_RS07475

16356. MNXR135843_c2_r
   MNXM1 + MNXM314 + MNXM66 → H2O + MNXM734522  (cytosol_2)
   Genes: HLX44_RS08870

16357. MNXR135843_c2
   H2O + MNXM734522 → MNXM1 + MNXM314 + MNXM66  (cytosol_2)
   Genes: HLX44_RS08870

16358. MNXR122271_c2_r
   MNXM1 + MNXM1103313 + MNXM738804 + MNXM1100966 + MNXM8975 → MNXM1102072 + MNXM1103553 + MNXM36  (cytosol_2)
   Genes: HLX44_RS16050

16359. MNXR110922_c2
   MNXM1102072 + MNXM414 → MNXM1 + MNXM1102167 + MNXM2152  (cytosol_2)
   Genes: HLX44_RS05140 or HLX44_RS07940

16360. MNXR184496_c2_r
   3 MNXM1 + 2 MNXM1103715 + 2 MNXM332 + MNXM729102 → 2 MNXM3 + MNXM728243 + 2 MNXM746334  (cytosol_2)
   Genes: HLX44_RS06230

16361. MNXR190176_c2
   MNXM3 + MNXM1105881 → MNXM1 + MNXM40333 + MNXM1105998  (cytosol_2)
   Genes: HLX44_RS23240

16362. MNXR95804_c2
   MNXM1105998 → MNXM1105999  (cytosol_2)

16363. MNXR95804_c2_r
   MNXM1105999 → MNXM1105998  (cytosol_2)

16364. MNXR152931_c2_r
   MNXM1 + MNXM26 + MNXM319 → MNXM738068 + MNXM739517  (cytosol_2)
   Genes: HLX44_RS03490

16365. MNXR134353_c2
   MNXM738068 + MNXM739517 → MNXM1 + MNXM26 + MNXM729663  (cytosol_2)
   Genes: HLX44_RS03490 or HLX44_RS03485 or HLX44_RS10335

16366. MNXR173359_c2_r
   MNXM26 + MNXM3159 → MNXM1 + MNXM1104266 + MNXM733231  (cytosol_2)
   Genes: HLX44_RS10945

16367. MNXR136136_c2
   2 MNXM1104266 + MNXM408 → 2 MNXM1 + 2 MNXM727276 + MNXM4676  (cytosol_2)
   Genes: HLX44_RS15485

16368. MNXR190498_c2_r
   MNXM727276 + MNXM1093448 → MNXM1104266 + MNXM1103616  (cytosol_2)
   Genes: HLX44_RS06400

16369. MNXR190494_c2
   2 MNXM1104266 → MNXM727276 + MNXM1103802  (cytosol_2)
   Genes: HLX44_RS13935

16370. MNXR190501_c2_r
   MNXM727276 + MNXM1104685 → MNXM1104266 + MNXM1093479  (cytosol_2)
   Genes: HLX44_RS06400

16371. MNXR145502_c2
   MNXM1104266 + MNXM1106000 → MNXM727276 + MNXM730608  (cytosol_2)
   Genes: HLX44_RS03390

16372. MNXR145554_c2_r
   MNXM727276 + MNXM731937 → MNXM740692 + MNXM1106093  (cytosol_2)
   Genes: HLX44_RS07785

16373. MNXR145910_c2_r
   MNXM727276 + MNXM2105 → MNXM9 + MNXM1104300  (cytosol_2)
   Genes: HLX44_RS14100 or HLX44_RS18860

16374. MNXR173515_c2
   MNXM9 + MNXM736546 → MNXM1106066 + MNXM1105026  (cytosol_2)
   Genes: HLX44_RS13425

16375. MNXR173516_c2
   MNXM9 + MNXM736546 → MNXM1105027 + MNXM1106066  (cytosol_2)
   Genes: HLX44_RS13425

16376. MNXR118608_c2
   MNXM9 + MNXM1103313 → MNXM168 + MNXM5554  (cytosol_2)
   Genes: HLX44_RS08065

16377. MNXR192383_c2_r
   MNXM168 + MNXM1108220 → H2O + MNXM1103313  (cytosol_2)
   Genes: HLX44_RS10325

16378. MNXR152705_c2
   H2O + MNXM1103313 → MNXM168 + MNXM736136  (cytosol_2)
   Genes: HLX44_RS10325

16379. MNXR152705_c2_r
   MNXM168 + MNXM736136 → H2O + MNXM1103313  (cytosol_2)
   Genes: HLX44_RS10325

16380. MNXR173173_c2_r
   MNXM168 + MNXM3548 → H2O + MNXM1105760  (cytosol_2)
   Genes: HLX44_RS10325

16381. MNXR173173_c2
   H2O + MNXM1105760 → MNXM168 + MNXM3548  (cytosol_2)
   Genes: HLX44_RS10325

16382. MNXR150194_c2_r
   MNXM3548 → MNXM732914  (cytosol_2)
   Genes: HLX44_RS09935

16383. MNXR150194_c2
   MNXM732914 → MNXM3548  (cytosol_2)
   Genes: HLX44_RS09935

16384. MNXR173147_c2_r
   MNXM158 + MNXM3548 → H2O + MNXM1103104  (cytosol_2)
   Genes: HLX44_RS12755

16385. MNXR189008_c2
   MNXM1103104 + MNXM1101474 → MNXM1 + MNXM1104823 + MNXM1102128  (cytosol_2)
   Genes: HLX44_RS10295

16386. MNXR173048_c2
   H2O + MNXM1103104 → MNXM1108051 + MNXM158  (cytosol_2)
   Genes: HLX44_RS12755

16387. MNXR190884_c2
   MNXM1103104 + MNXM286 → MNXM1 + MNXM1104823 + MNXM735047  (cytosol_2)
   Genes: HLX44_RS10295

16388. MNXR190906_c2
   MNXM1103104 + MNXM344 → MNXM1 + MNXM1104823 + MNXM436  (cytosol_2)
   Genes: HLX44_RS10295

16389. MNXR145771_c2
   H2O + MNXM436 → 2 MNXM1 + MNXM9 + MNXM736654  (cytosol_2)
   Genes: HLX44_RS08935

16390. MNXR153326_c2
   MNXM3 + MNXM736654 → MNXM40333 + MNXM436  (cytosol_2)
   Genes: HLX44_RS07905

16391. MNXR190718_c2_r
   MNXM40333 + MNXM1103553 → MNXM3 + MNXM1103285  (cytosol_2)
   Genes: HLX44_RS01260

16392. MNXR152984_c2
   H2O + MNXM3 + MNXM90585 → MNXM1 + MNXM40333 + MNXM729216  (cytosol_2)

16393. MNXR188501_c2_r
   MNXM40333 + MNXM1101474 → MNXM3 + MNXM1102128  (cytosol_2)
   Genes: HLX44_RS01260

16394. MNXR96349_c2
   MNXM3 + MNXM458 → MNXM40333 + MNXM2105  (cytosol_2)
   Genes: HLX44_RS18850

16395. MNXR188503_c2_r
   MNXM40333 + MNXM1103718 → MNXM3 + MNXM1102191  (cytosol_2)
   Genes: HLX44_RS01260

16396. MNXR96485_c2
   H2O + 2 MNXM3 + MNXM60 + MNXM37 → 2 MNXM1 + 2 MNXM40333 + MNXM9 + MNXM741173 + MNXM138  (cytosol_2)
   Genes: (HLX44_RS03840 and HLX44_RS03835) or (HLX44_RS07990 and HLX44_RS07995)

16397. MNXR101937_c2_r
   MNXM40333 + MNXM394 → MNXM3 + MNXM152  (cytosol_2)
   Genes: HLX44_RS01260

16398. MNXR153163_c2
   MNXM3 + MNXM730948 → MNXM1 + MNXM40333 + MNXM1641  (cytosol_2)
   Genes: HLX44_RS18340

16399. MNXR188381_c2
   MNXM1641 → MNXM1103302 + MNXM1168  (cytosol_2)
   Genes: HLX44_RS21300

16400. MNXR96118_c2_r
   MNXM40333 + MNXM344 → MNXM3 + MNXM436  (cytosol_2)
   Genes: HLX44_RS01260

16401. MNXR155567_c2
   MNXM3 + MNXM1092762 → MNXM1 + MNXM40333 + MNXM1094071  (cytosol_2)
   Genes: HLX44_RS13780

16402. MNXR160224_c2
   H2O + MNXM1094071 → MNXM9 + MNXM1092762  (cytosol_2)

16403. MNXR190452_c2_r
   MNXM9 + MNXM1105760 → H2O + MNXM1102173  (cytosol_2)
   Genes: HLX44_RS20545

16404. MNXR190452_c2
   H2O + MNXM1102173 → MNXM9 + MNXM1105760  (cytosol_2)
   Genes: HLX44_RS20545

16405. MNXR190611_c2_r
   MNXM1105760 + MNXM123 → H2O + MNXM1102167  (cytosol_2)

16406. MNXR190448_c2_r
   MNXM9 + MNXM1103104 → H2O + MNXM1102189  (cytosol_2)
   Genes: HLX44_RS20545

16407. MNXR190448_c2
   H2O + MNXM1102189 → MNXM9 + MNXM1103104  (cytosol_2)
   Genes: HLX44_RS20545

16408. MNXR190950_c2
   MNXM1103104 + MNXM394 → MNXM1 + MNXM1104823 + MNXM152  (cytosol_2)
   Genes: HLX44_RS10295

16409. MNXR190896_c2
   MNXM1103104 + MNXM360 → MNXM1 + MNXM1104823 + MNXM411  (cytosol_2)
   Genes: HLX44_RS10295

16410. MNXR190954_c2
   MNXM1103104 + MNXM452 → MNXM1 + MNXM1104823 + MNXM572  (cytosol_2)
   Genes: HLX44_RS10295

16411. MNXR173147_c2
   H2O + MNXM1103104 → MNXM158 + MNXM3548  (cytosol_2)
   Genes: HLX44_RS12755

16412. MNXR190450_c2_r
   MNXM9 + MNXM1104207 → H2O + MNXM2182  (cytosol_2)
   Genes: HLX44_RS20545

16413. MNXR190450_c2
   H2O + MNXM2182 → MNXM9 + MNXM1104207  (cytosol_2)
   Genes: HLX44_RS20545

16414. MNXR190904_c2
   MNXM1104207 + MNXM344 → MNXM1 + MNXM1103302 + MNXM436  (cytosol_2)
   Genes: HLX44_RS10295

16415. MNXR190948_c2
   MNXM1104207 + MNXM394 → MNXM1 + MNXM1103302 + MNXM152  (cytosol_2)
   Genes: HLX44_RS10295

16416. MNXR190894_c2
   MNXM1104207 + MNXM360 → MNXM1 + MNXM1103302 + MNXM411  (cytosol_2)
   Genes: HLX44_RS10295

16417. MNXR190952_c2
   MNXM1104207 + MNXM452 → MNXM1 + MNXM1103302 + MNXM572  (cytosol_2)
   Genes: HLX44_RS10295

16418. MNXR188732_c2_r
   MNXM9 + MNXM1104207 → MNXM1103205 + MNXM761  (cytosol_2)
   Genes: HLX44_RS19595

16419. MNXR190454_c2_r
   MNXM9 + MNXM1103400 → H2O + MNXM2183  (cytosol_2)
   Genes: HLX44_RS20545

16420. MNXR190454_c2
   H2O + MNXM2183 → MNXM9 + MNXM1103400  (cytosol_2)
   Genes: HLX44_RS20545

16421. MNXR190121_c2_r
   MNXM9 + MNXM1106047 → H2O + MNXM73 + MNXM1105881  (cytosol_2)

16422. MNXR190121_c2
   H2O + MNXM73 + MNXM1105881 → MNXM9 + MNXM1106047  (cytosol_2)

16423. MNXR103226_c2_r
   MNXM9 + MNXM1365 → MNXM73 + MNXM1265  (cytosol_2)
   Genes: HLX44_RS01195

16424. MNXR111106_c2
   MNXM73 + MNXM726339 → MNXM1348  (cytosol_2)
   Genes: HLX44_RS14555

16425. MNXR97932_c2_r
   H2O + MNXM73 → MNXM275  (cytosol_2)
   Genes: HLX44_RS05755

16426. MNXR97932_c2
   MNXM275 → H2O + MNXM73  (cytosol_2)
   Genes: HLX44_RS05755

16427. MNXR102547_c2
   MNXM275 → MNXM727604  (cytosol_2)
   Genes: HLX44_RS05750 or HLX44_RS19670

16428. MNXR191159_c2
   MNXM3 + MNXM727604 → MNXM40333 + MNXM1108073  (cytosol_2)
   Genes: HLX44_RS05740

16429. MNXR95410_c2
   H2O + MNXM1108073 → MNXM1 + MNXM9 + MNXM727604  (cytosol_2)
   Genes: HLX44_RS16695

16430. MNXR102547_c2_r
   MNXM727604 → MNXM275  (cytosol_2)
   Genes: HLX44_RS05750 or HLX44_RS19670

16431. MNXR103332_c2_r
   MNXM9 + MNXM142 → H2O + MNXM1492  (cytosol_2)
   Genes: HLX44_RS07865

16432. MNXR188878_c2_r
   MNXM40333 + MNXM9 + MNXM1104774 → MNXM3 + MNXM727276 + MNXM25  (cytosol_2)
   Genes: HLX44_RS07700 and HLX44_RS07705

16433. MNXR97092_c2
   MNXM2902 + MNXM3 → MNXM1 + MNXM40333 + MNXM737414  (cytosol_2)

16434. MNXR101938_c2_r
   MNXM40333 + MNXM452 → MNXM3 + MNXM572  (cytosol_2)
   Genes: HLX44_RS01260

16435. MNXR97094_c2
   MNXM3132 + MNXM3 → MNXM1 + MNXM40333 + MNXM731668  (cytosol_2)
   Genes: HLX44_RS08595

16436. MNXR101939_c2_r
   MNXM40333 + MNXM360 → MNXM3 + MNXM411  (cytosol_2)
   Genes: HLX44_RS01260

16437. MNXR97098_c2
   MNXM4217 + MNXM3 → MNXM1 + MNXM40333 + MNXM737489  (cytosol_2)

16438. MNXR101940_c2_r
   MNXM40333 + MNXM286 → MNXM3 + MNXM735047  (cytosol_2)
   Genes: HLX44_RS01260

16439. MNXR97213_c2
   MNXM3 + MNXM1627 → MNXM1 + MNXM40333 + MNXM90136  (cytosol_2)

16440. MNXR189751_c2_r
   MNXM40333 + MNXM1103428 → MNXM3 + MNXM1104559  (cytosol_2)
   Genes: HLX44_RS01260

16441. MNXR151238_c2
   MNXM3 + MNXM731178 → MNXM1 + MNXM40333 + MNXM732594  (cytosol_2)
   Genes: HLX44_RS09930

16442. MNXR191159_c2_r
   MNXM40333 + MNXM1108073 → MNXM3 + MNXM727604  (cytosol_2)
   Genes: HLX44_RS05740

16443. MNXR147510_c2
   MNXM3 + MNXM1104787 → MNXM1 + MNXM40333 + MNXM1106095  (cytosol_2)
   Genes: HLX44_RS02195 or HLX44_RS05990

16444. MNXR146894_c2_r
   MNXM40333 + MNXM729018 → MNXM3 + MNXM735704  (cytosol_2)
   Genes: HLX44_RS01260

16445. MNXR99655_c2
   MNXM3 + MNXM1742 → MNXM1 + MNXM40333 + MNXM11605  (cytosol_2)
   Genes: HLX44_RS06570

16446. MNXR145773_c2_r
   MNXM40333 + MNXM728062 → MNXM3 + MNXM2174  (cytosol_2)
   Genes: HLX44_RS01260

16447. MNXR145773_c2
   MNXM3 + MNXM2174 → MNXM40333 + MNXM728062  (cytosol_2)
   Genes: HLX44_RS01260

16448. MNXR108581_c2_r
   MNXM40333 + MNXM4296 → MNXM1 + MNXM3 + MNXM1137660  (cytosol_2)
   Genes: HLX44_RS08360 or HLX44_RS18850

16449. MNXR153621_c2
   MNXM3 + MNXM1091982 → MNXM40333 + MNXM9 + MNXM511  (cytosol_2)
   Genes: HLX44_RS13065

16450. MNXR149349_c2_r
   MNXM40333 + MNXM6057 → MNXM3 + MNXM734512  (cytosol_2)
   Genes: HLX44_RS21165

16451. MNXR100611_c2
   MNXM3 + MNXM962 → MNXM1 + MNXM40333 + MNXM960  (cytosol_2)
   Genes: HLX44_RS09250 or HLX44_RS14325 or HLX44_RS19985

16452. MNXR135312_c2_r
   MNXM40333 + MNXM93334 → MNXM3 + MNXM93335  (cytosol_2)
   Genes: HLX44_RS01350

16453. MNXR145237_c2
   MNXM3 + MNXM728662 → MNXM1 + MNXM728294 + MNXM727068  (cytosol_2)
   Genes: HLX44_RS18165

16454. MNXR151976_c2
   MNXM421 + MNXM727068 → MNXM11 + MNXM722728  (cytosol_2)
   Genes: HLX44_RS18175

16455. MNXR188265_c2
   MNXM3 + MNXM1102163 → 2 MNXM1 + MNXM40333 + MNXM77 + MNXM244  (cytosol_2)
   Genes: HLX44_RS19510 and HLX44_RS19485 and HLX44_RS19480 and HLX44_RS19475 and HLX44_RS19470

16456. MNXR151551_c2_r
   MNXM77 + MNXM244 → MNXM731882  (cytosol_2)
   Genes: HLX44_RS05975 or HLX44_RS13895 or HLX44_RS19510

16457. MNXR151551_c2
   MNXM731882 → MNXM77 + MNXM244  (cytosol_2)
   Genes: HLX44_RS05975 or HLX44_RS13895 or HLX44_RS19510

16458. MNXR146573_c2
   MNXM77 → MNXM739945  (cytosol_2)
   Genes: HLX44_RS05745

16459. MNXR146531_c2_r
   MNXM77 + MNXM739945 → MNXM1103932  (cytosol_2)
   Genes: HLX44_RS05975 or HLX44_RS11440

16460. MNXR104868_c2_r
   MNXM739945 + MNXM733314 → MNXM1104056 + MNXM186  (cytosol_2)
   Genes: HLX44_RS15570 or HLX44_RS17680

16461. MNXR143595_c2_r
   MNXM1104056 + MNXM1108350 → MNXM733314 + MNXM256  (cytosol_2)
   Genes: HLX44_RS15570

16462. MNXR151559_c2_r
   MNXM726902 + MNXM256 → MNXM159 + MNXM1705  (cytosol_2)
   Genes: HLX44_RS05320 or HLX44_RS15130 and HLX44_RS09970 and HLX44_RS15135

16463. MNXR142260_c2_r
   MNXM256 + MNXM740145 → MNXM1024 + MNXM739354  (cytosol_2)
   Genes: HLX44_RS18835 or HLX44_RS19975 and HLX44_RS18840

16464. MNXR144603_c2_r
   MNXM256 + MNXM730790 → MNXM1024 + MNXM739428  (cytosol_2)
   Genes: HLX44_RS18835 or HLX44_RS19975 and HLX44_RS18840

16465. MNXR142264_c2_r
   MNXM256 + MNXM738205 → MNXM1024 + MNXM739352  (cytosol_2)
   Genes: HLX44_RS18835 or HLX44_RS19975 and HLX44_RS18840

16466. MNXR134290_c2
   MNXM1103718 + MNXM733314 → MNXM1 + MNXM1102191 + MNXM507505  (cytosol_2)
   Genes: HLX44_RS08270

16467. MNXR146784_c2
   MNXM507505 → MNXM77 + MNXM258  (cytosol_2)
   Genes: HLX44_RS05975 or HLX44_RS13895 or HLX44_RS19510

16468. MNXR106812_c2_r
   MNXM258 + MNXM186 → MNXM1107898 + MNXM739946  (cytosol_2)
   Genes: HLX44_RS15570

16469. MNXR146555_c2_r
   MNXM739945 + MNXM1107898 → MNXM258 + MNXM186  (cytosol_2)
   Genes: HLX44_RS15570 or HLX44_RS17680

16470. MNXR112107_c2_r
   MNXM258 + MNXM1107898 → MNXM733314 + MNXM739946  (cytosol_2)
   Genes: HLX44_RS13890

16471. MNXR189046_c2
   MNXM1101474 + MNXM733314 → MNXM1 + MNXM1102128 + MNXM507505  (cytosol_2)
   Genes: HLX44_RS08270

16472. MNXR146377_c2
   H2O + MNXM507505 → MNXM9 + MNXM733314  (cytosol_2)
   Genes: HLX44_RS13880

16473. MNXR134292_c2
   MNXM1103428 + MNXM733314 → MNXM1 + MNXM1104559 + MNXM507505  (cytosol_2)
   Genes: HLX44_RS08270

16474. MNXR111790_c2_r
   MNXM9 + MNXM6921 → MNXM1103205 + MNXM1993  (cytosol_2)
   Genes: HLX44_RS19595

16475. MNXR150189_c2_r
   MNXM9 + MNXM6122 → MNXM1108138 + MNXM1993  (cytosol_2)
   Genes: HLX44_RS19595

16476. MNXR109607_c2
   MNXM739527 + MNXM739946 → MNXM1 + MNXM9 + MNXM1937  (cytosol_2)
   Genes: HLX44_RS09970

16477. MNXR153401_c2_r
   MNXM75 + MNXM739946 → MNXM732594  (cytosol_2)
   Genes: HLX44_RS19585

16478. MNXR153401_c2
   MNXM732594 → MNXM75 + MNXM739946  (cytosol_2)
   Genes: HLX44_RS19585

16479. MNXR153519_c2_r
   MNXM77 + MNXM739946 → MNXM1106095  (cytosol_2)
   Genes: HLX44_RS05975 or HLX44_RS13895 or HLX44_RS19510

16480. MNXR146532_c2_r
   MNXM77 + MNXM739946 → MNXM1103932  (cytosol_2)
   Genes: HLX44_RS05975 or HLX44_RS13895 and HLX44_RS11440 and HLX44_RS19510

16481. MNXR151536_c2_r
   MNXM735090 + MNXM739946 → MNXM730763  (cytosol_2)
   Genes: HLX44_RS01210 or HLX44_RS12500 and HLX44_RS01215 or HLX44_RS12495

16482. MNXR151535_c2
   MNXM730763 → MNXM739945 + MNXM735090  (cytosol_2)
   Genes: HLX44_RS12500 or HLX44_RS12495 or (HLX44_RS12495 and HLX44_RS13655)

16483. MNXR146573_c2_r
   MNXM739945 → MNXM77  (cytosol_2)
   Genes: HLX44_RS05745

16484. MNXR191073_c2_r
   MNXM435 + MNXM77 → MNXM1104787  (cytosol_2)
   Genes: HLX44_RS13895 or HLX44_RS19510

16485. MNXR150328_c2
   H2O + MNXM1104787 → MNXM9 + MNXM1105810  (cytosol_2)
   Genes: HLX44_RS19430

16486. MNXR191073_c2
   MNXM1104787 → MNXM435 + MNXM77  (cytosol_2)
   Genes: HLX44_RS13895 or HLX44_RS19510

16487. MNXR166038_c2_r
   MNXM732880 + MNXM77 → MNXM1104186  (cytosol_2)
   Genes: HLX44_RS10700

16488. MNXR166038_c2
   MNXM1104186 → MNXM732880 + MNXM77  (cytosol_2)
   Genes: HLX44_RS10700

16489. MNXR146574_c2_r
   MNXM77 → MNXM739946  (cytosol_2)
   Genes: HLX44_RS05745

16490. MNXR110598_c2_r
   MNXM739946 + MNXM1108350 → MNXM186 + MNXM256  (cytosol_2)
   Genes: HLX44_RS15570

16491. MNXR153524_c2_r
   MNXM734590 + MNXM77 → MNXM738644  (cytosol_2)
   Genes: HLX44_RS10700

16492. MNXR153524_c2
   MNXM738644 → MNXM734590 + MNXM77  (cytosol_2)
   Genes: HLX44_RS10700

16493. MNXR123321_c2_r
   MNXM29 + MNXM734590 → MNXM1802  (cytosol_2)

16494. MNXR146784_c2_r
   MNXM77 + MNXM258 → MNXM507505  (cytosol_2)
   Genes: HLX44_RS05975 or HLX44_RS13895 or HLX44_RS19510

16495. MNXR182851_c2_r
   MNXM75 + MNXM77 → MNXM1100295  (cytosol_2)

16496. MNXR182851_c2
   MNXM1100295 → MNXM75 + MNXM77  (cytosol_2)

16497. MNXR192665_c2_r
   MNXM1105762 + MNXM77 → MNXM1 + MNXM66 + MNXM1105937  (cytosol_2)
   Genes: HLX44_RS11835

16498. MNXR145992_c2
   MNXM736453 + MNXM66 → MNXM1 + MNXM1103302 + MNXM739997  (cytosol_2)

16499. MNXR102596_c2
   MNXM736319 + MNXM66 → MNXM1 + MNXM1103302 + MNXM5269  (cytosol_2)

16500. MNXR135936_c2
   H2O + MNXM5269 → MNXM1 + MNXM9 + MNXM162552  (cytosol_2)

16501. MNXR135017_c2
   MNXM12236 + MNXM66 → MNXM77 + MNXM89812  (cytosol_2)
   Genes: HLX44_RS11835

16502. MNXR147433_c2
   MNXM66 + MNXM732256 → MNXM1103302 + MNXM740943  (cytosol_2)
   Genes: HLX44_RS07275

16503. MNXR147494_c2
   H2O + MNXM740943 → MNXM1 + MNXM9 + MNXM725992  (cytosol_2)

16504. MNXR136187_c2
   H2O + MNXM740943 → MNXM1 + MNXM9 + MNXM90562  (cytosol_2)

16505. MNXR99880_c2
   MNXM66 + MNXM232 → MNXM77 + MNXM191  (cytosol_2)
   Genes: HLX44_RS11835

16506. MNXR99881_c2
   MNXM509 + MNXM66 → MNXM77 + MNXM223  (cytosol_2)
   Genes: HLX44_RS11835

16507. MNXR99882_c2
   MNXM2178 + MNXM66 → MNXM77 + MNXM558  (cytosol_2)
   Genes: HLX44_RS11835

16508. MNXR188649_c2
   MNXM4507 + MNXM66 → MNXM1103302 + MNXM5266  (cytosol_2)
   Genes: HLX44_RS07275

16509. MNXR135933_c2
   H2O + MNXM5266 → MNXM1 + MNXM9 + MNXM162584  (cytosol_2)

16510. MNXR135938_c2
   MNXM66 + MNXM736330 → MNXM1103302 + MNXM5272  (cytosol_2)
   Genes: HLX44_RS07275

16511. MNXR135934_c2
   H2O + MNXM5272 → MNXM1 + MNXM9 + MNXM145672  (cytosol_2)

16512. MNXR135939_c2
   MNXM66 + MNXM736327 → MNXM1103302 + MNXM5271  (cytosol_2)
   Genes: HLX44_RS07275

16513. MNXR135935_c2
   H2O + MNXM5271 → MNXM1 + MNXM9 + MNXM145918  (cytosol_2)

16514. MNXR145989_c2
   MNXM66 + MNXM734067 → MNXM1103302 + MNXM734046  (cytosol_2)
   Genes: HLX44_RS07275

16515. MNXR145981_c2
   H2O + MNXM734046 → MNXM1 + MNXM9 + MNXM734043  (cytosol_2)

16516. MNXR145991_c2
   MNXM66 + MNXM736318 → MNXM1103302 + MNXM739996  (cytosol_2)
   Genes: HLX44_RS07275

16517. MNXR145983_c2
   H2O + MNXM739996 → MNXM1 + MNXM9 + MNXM739993  (cytosol_2)

16518. MNXR145993_c2
   MNXM66 + MNXM736454 → MNXM1103302 + MNXM739999  (cytosol_2)
   Genes: HLX44_RS07275

16519. MNXR145985_c2
   H2O + MNXM739999 → MNXM1 + MNXM9 + MNXM737494  (cytosol_2)

16520. MNXR135940_c2
   MNXM66 + MNXM736321 → MNXM1103302 + MNXM5269  (cytosol_2)
   Genes: HLX44_RS07275

16521. MNXR136255_c2
   MNXM66 + MNXM8379 → MNXM1103302 + MNXM11392  (cytosol_2)
   Genes: HLX44_RS07275

16522. MNXR136261_c2
   H2O + MNXM11392 → MNXM1 + MNXM9 + MNXM5129  (cytosol_2)

16523. MNXR136256_c2
   MNXM66 + MNXM8377 → MNXM1103302 + MNXM11358  (cytosol_2)
   Genes: HLX44_RS07275

16524. MNXR136262_c2
   H2O + MNXM11358 → MNXM1 + MNXM9 + MNXM5124  (cytosol_2)

16525. MNXR136257_c2
   MNXM66 + MNXM8382 → MNXM1103302 + MNXM11398  (cytosol_2)
   Genes: HLX44_RS07275

16526. MNXR136263_c2
   H2O + MNXM11398 → MNXM1 + MNXM9 + MNXM5132  (cytosol_2)

16527. MNXR136258_c2
   MNXM66 + MNXM8381 → MNXM1103302 + MNXM11396  (cytosol_2)
   Genes: HLX44_RS07275

16528. MNXR136264_c2
   H2O + MNXM11396 → MNXM1 + MNXM9 + MNXM5131  (cytosol_2)

16529. MNXR136259_c2
   MNXM66 + MNXM8378 → MNXM1103302 + MNXM11360  (cytosol_2)
   Genes: HLX44_RS07275

16530. MNXR136265_c2
   H2O + MNXM11360 → MNXM1 + MNXM9 + MNXM5125  (cytosol_2)

16531. MNXR136260_c2
   MNXM66 + MNXM8380 → MNXM1103302 + MNXM11394  (cytosol_2)
   Genes: HLX44_RS07275

16532. MNXR136266_c2
   H2O + MNXM11394 → MNXM1 + MNXM9 + MNXM5130  (cytosol_2)

16533. MNXR137661_c2
   MNXM66 + MNXM1755 → MNXM77 + MNXM1843  (cytosol_2)
   Genes: HLX44_RS11835

16534. MNXR144907_c2
   MNXM66 + MNXM723089 → MNXM77 + MNXM13204  (cytosol_2)
   Genes: HLX44_RS11835

16535. MNXR135825_c2
   MNXM66 + MNXM726235 → MNXM1103432 + MNXM740696  (cytosol_2)
   Genes: HLX44_RS07785

16536. MNXR153689_c2
   MNXM1103718 + MNXM66 → MNXM11 + MNXM740148  (cytosol_2)
   Genes: HLX44_RS09760

16537. MNXR182850_c2_r
   MNXM1100295 → MNXM5554  (cytosol_2)
   Genes: HLX44_RS02745

16538. MNXR182850_c2
   MNXM5554 → MNXM1100295  (cytosol_2)
   Genes: HLX44_RS02745

16539. MNXR163092_c2
   MNXM730763 → MNXM739945 + MNXM1093234  (cytosol_2)
   Genes: HLX44_RS12495

16540. MNXR151536_c2
   MNXM730763 → MNXM735090 + MNXM739946  (cytosol_2)
   Genes: HLX44_RS01210 or HLX44_RS12500 and HLX44_RS01215 or HLX44_RS12495

16541. MNXR146414_c2
   MNXM737787 + MNXM730763 → H2O + MNXM741553 + MNXM739946  (cytosol_2)
   Genes: HLX44_RS01210 or HLX44_RS12500 and HLX44_RS01215 or HLX44_RS12495

16542. MNXR163091_c2_r
   H2O + MNXM741553 → MNXM737787 + MNXM1093234  (cytosol_2)
   Genes: HLX44_RS12495

16543. MNXR104344_c2
   MNXM737787 → H2O + MNXM734499  (cytosol_2)
   Genes: HLX44_RS07815 and HLX44_RS07820

16544. MNXR94778_c2
   H2O + MNXM734499 → MNXM23 + MNXM729302  (cytosol_2)
   Genes: HLX44_RS07815 and HLX44_RS07820

16545. MNXR104344_c2_r
   H2O + MNXM734499 → MNXM737787  (cytosol_2)
   Genes: HLX44_RS07815 and HLX44_RS07820

16546. MNXR104317_c2
   MNXM737787 + MNXM733066 → H2O + MNXM731932  (cytosol_2)
   Genes: HLX44_RS10330

16547. MNXR104316_c2
   H2O + MNXM731932 → MNXM23 + MNXM729302 + MNXM733066  (cytosol_2)
   Genes: HLX44_RS03490 or HLX44_RS03485 or HLX44_RS10335 or HLX44_RS18575

16548. MNXR112794_c2
   MNXM733156 + MNXM733066 → MNXM1103841 + MNXM1676  (cytosol_2)
   Genes: HLX44_RS03940 or HLX44_RS02895

16549. MNXR112794_c2_r
   MNXM1103841 + MNXM1676 → MNXM733156 + MNXM733066  (cytosol_2)
   Genes: HLX44_RS03940 or HLX44_RS02895

16550. MNXR188840_c2
   H2O + MNXM3 + MNXM1676 → MNXM1 + MNXM9 + MNXM11 + MNXM1104411  (cytosol_2)
   Genes: HLX44_RS08895

16551. MNXR104317_c2_r
   H2O + MNXM731932 → MNXM737787 + MNXM733066  (cytosol_2)
   Genes: HLX44_RS10330

16552. MNXR146418_c2
   MNXM3 + MNXM737787 + MNXM91028 → 2 MNXM1 + MNXM11 + MNXM728294 + MNXM741353  (cytosol_2)
   Genes: HLX44_RS21195

16553. MNXR112540_c2
   MNXM737787 + MNXM1103753 → H2O + MNXM29 + MNXM1103747  (cytosol_2)
   Genes: HLX44_RS21500

16554. MNXR145098_c2
   MNXM3 + MNXM29 + MNXM90340 → MNXM1 + MNXM11 + MNXM728294 + MNXM741183  (cytosol_2)
   Genes: HLX44_RS12870 and HLX44_RS12865

16555. MNXR188139_c2
   MNXM1104266 + MNXM29 → MNXM727276 + MNXM114087  (cytosol_2)
   Genes: HLX44_RS07235

16556. MNXR105195_c2_r
   MNXM727276 + MNXM147794 → MNXM1104266 + MNXM1106156  (cytosol_2)

16557. MNXR157846_c2_r
   MNXM1104266 + MNXM1093064 → MNXM727276 + MNXM1092868  (cytosol_2)

16558. MNXR190920_c2_r
   MNXM727276 + MNXM9096 → MNXM1105985 + MNXM1277  (cytosol_2)
   Genes: HLX44_RS18830

16559. MNXR135216_c2
   MNXM1105985 + MNXM1277 → MNXM727276 + MNXM738205  (cytosol_2)
   Genes: HLX44_RS18830

16560. MNXR190204_c2_r
   MNXM727276 + MNXM730792 → MNXM1104535 + MNXM1277  (cytosol_2)
   Genes: HLX44_RS18830

16561. MNXR152934_c2
   MNXM1104774 + MNXM1277 → MNXM727276 + MNXM735017  (cytosol_2)
   Genes: HLX44_RS00495 or HLX44_RS18830 or HLX44_RS19970

16562. MNXR190103_c2_r
   MNXM727276 + MNXM1104695 → MNXM1104266 + MNXM1092836  (cytosol_2)
   Genes: HLX44_RS06400 and HLX44_RS13935

16563. MNXR188216_c2_r
   H2O + MNXM20 + MNXM1104266 → MNXM1 + MNXM727276 + MNXM1104627  (cytosol_2)
   Genes: HLX44_RS15145

16564. MNXR190503_c2_r
   MNXM727276 + MNXM1103776 → MNXM1104266 + MNXM1104435  (cytosol_2)
   Genes: HLX44_RS06400 and HLX44_RS13935

16565. MNXR111670_c2_r
   MNXM1104266 + MNXM738155 → MNXM727276 + MNXM733979  (cytosol_2)
   Genes: HLX44_RS06400 and HLX44_RS13935

16566. MNXR111474_c2_r
   MNXM727276 + MNXM731117 → MNXM1104266 + MNXM738499  (cytosol_2)
   Genes: HLX44_RS06400 and HLX44_RS13935

16567. MNXR111478_c2_r
   MNXM727276 + MNXM731112 → MNXM1104266 + MNXM738494  (cytosol_2)
   Genes: HLX44_RS06400 and HLX44_RS13935

16568. MNXR111482_c2_r
   MNXM727276 + MNXM731107 → MNXM1104266 + MNXM731086  (cytosol_2)
   Genes: HLX44_RS06400 and HLX44_RS13935

16569. MNXR111520_c2_r
   MNXM727276 + MNXM91783 → MNXM1104266 + MNXM1104405  (cytosol_2)
   Genes: HLX44_RS06400 and HLX44_RS13935

16570. MNXR111752_c2
   H2O + MNXM1104405 → 2 MNXM1 + MNXM727276 + MNXM7161  (cytosol_2)

16571. MNXR111536_c2_r
   MNXM727276 + MNXM739237 → MNXM1104266 + MNXM1106061  (cytosol_2)
   Genes: HLX44_RS06400 and HLX44_RS13935

16572. MNXR188833_c2_r
   MNXM727276 + MNXM1104147 → MNXM1106156 + MNXM1103837  (cytosol_2)
   Genes: HLX44_RS06400

16573. MNXR145034_c2
   MNXM1277 + MNXM1104451 → MNXM1 + MNXM727276 + MNXM740469  (cytosol_2)
   Genes: HLX44_RS00495 or HLX44_RS18830 or HLX44_RS19970

16574. MNXR111096_c2
   MNXM735438 + MNXM29 → MNXM732620 + MNXM1984  (cytosol_2)
   Genes: HLX44_RS03615

16575. MNXR122198_c2
   MNXM732620 + MNXM916 → H2O + MNXM13 + MNXM792  (cytosol_2)

16576. MNXR154646_c2_r
   MNXM29 + MNXM1108206 → H2O + MNXM731368  (cytosol_2)
   Genes: HLX44_RS19035

16577. MNXR154646_c2
   H2O + MNXM731368 → MNXM29 + MNXM1108206  (cytosol_2)
   Genes: HLX44_RS19035

16578. MNXR96099_c2
   MNXM1108206 → MNXM729302 + MNXM737340  (cytosol_2)
   Genes: HLX44_RS11095

16579. MNXR96093_c2
   MNXM737340 + MNXM1108206 → MNXM1 + MNXM25 + MNXM599  (cytosol_2)
   Genes: HLX44_RS08690 or HLX44_RS10010

16580. MNXR189171_c2_r
   MNXM737340 + MNXM1103365 → MNXM1104647  (cytosol_2)
   Genes: HLX44_RS13575

16581. MNXR189171_c2
   MNXM1104647 → MNXM737340 + MNXM1103365  (cytosol_2)
   Genes: HLX44_RS13575

16582. MNXR138059_c2_r
   MNXM737340 + MNXM739527 → MNXM722743  (cytosol_2)
   Genes: HLX44_RS08345

16583. MNXR138059_c2
   MNXM722743 → MNXM737340 + MNXM739527  (cytosol_2)
   Genes: HLX44_RS08345

16584. MNXR154721_c2
   H2O + MNXM739527 → MNXM729302 + MNXM732471  (cytosol_2)
   Genes: HLX44_RS11235 or HLX44_RS17125

16585. MNXR95945_c2
   H2O + MNXM739527 → MNXM741175 + MNXM117  (cytosol_2)
   Genes: HLX44_RS04830

16586. MNXR95767_c2_r
   MNXM117 + MNXM733673 → H2O + MNXM584  (cytosol_2)

16587. MNXR95767_c2
   H2O + MNXM584 → MNXM117 + MNXM733673  (cytosol_2)

16588. MNXR106636_c2
   MNXM741175 → MNXM1148  (cytosol_2)
   Genes: HLX44_RS17445

16589. MNXR114105_c2
   MNXM738702 + MNXM735438 + MNXM741175 → H2O + MNXM5 + MNXM6354  (cytosol_2)
   Genes: HLX44_RS03950

16590. MNXR134221_c2
   MNXM738702 + 3 MNXM735438 + 2 MNXM739527 → 2 H2O + MNXM1 + MNXM5 + 2 MNXM732471 + 2 MNXM1107903  (cytosol_2)
   Genes: HLX44_RS16725

16591. MNXR106583_c2
   MNXM735438 + MNXM739527 → H2O + MNXM13 + MNXM2617  (cytosol_2)
   Genes: HLX44_RS16965 or HLX44_RS18435

16592. MNXR154640_c2
   H2O + MNXM2617 → MNXM729302 + MNXM1312  (cytosol_2)
   Genes: HLX44_RS13740

16593. MNXR100467_c2
   H2O + MNXM1312 → MNXM192 + MNXM117  (cytosol_2)

16594. MNXR153020_c2
   MNXM3 + MNXM739527 + MNXM90751 → MNXM1 + MNXM11 + MNXM728294 + MNXM741231  (cytosol_2)
   Genes: HLX44_RS13960

16595. MNXR192576_c2
   MNXM3 + MNXM1108206 + MNXM737371 → MNXM1 + MNXM40333 + MNXM9 + MNXM1104647  (cytosol_2)
   Genes: HLX44_RS13580

16596. MNXR105129_c2
   MNXM1108206 + MNXM276 → MNXM738804 + MNXM46  (cytosol_2)
   Genes: HLX44_RS02730

16597. MNXR112155_c2
   MNXM738804 → MNXM652 + MNXM1454  (cytosol_2)
   Genes: HLX44_RS03490 or HLX44_RS03485 or HLX44_RS10335

16598. MNXR112157_c2
   H2O + MNXM1454 → MNXM729302 + MNXM159  (cytosol_2)
   Genes: HLX44_RS03490 or HLX44_RS03485 or HLX44_RS10335

16599. MNXR112155_c2_r
   MNXM652 + MNXM1454 → MNXM738804  (cytosol_2)
   Genes: HLX44_RS03490 or HLX44_RS03485 or HLX44_RS10335

16600. MNXR154657_c2_r
   MNXM29 + MNXM738804 → H2O + MNXM1093061  (cytosol_2)
   Genes: HLX44_RS19035

16601. MNXR154657_c2
   H2O + MNXM1093061 → MNXM29 + MNXM738804  (cytosol_2)
   Genes: HLX44_RS19035

16602. MNXR154653_c2_r
   MNXM29 + MNXM37 → H2O + MNXM1093059  (cytosol_2)
   Genes: HLX44_RS19035

16603. MNXR154653_c2
   H2O + MNXM1093059 → MNXM29 + MNXM37  (cytosol_2)
   Genes: HLX44_RS19035

16604. MNXR137140_c2_r
   MNXM29 + MNXM741173 → H2O + MNXM8667  (cytosol_2)
   Genes: HLX44_RS19035

16605. MNXR137140_c2
   H2O + MNXM8667 → MNXM29 + MNXM741173  (cytosol_2)
   Genes: HLX44_RS19035

16606. MNXR191261_c2_r
   MNXM29 + MNXM738432 → H2O + MNXM1108524  (cytosol_2)
   Genes: HLX44_RS22450

16607. MNXR191261_c2
   H2O + MNXM1108524 → MNXM29 + MNXM738432  (cytosol_2)
   Genes: HLX44_RS22450

16608. MNXR152181_c2_r
   MNXM29 + MNXM741664 → H2O + MNXM739791  (cytosol_2)
   Genes: HLX44_RS19035 or HLX44_RS06845 or HLX44_RS16675

16609. MNXR152181_c2
   H2O + MNXM739791 → MNXM29 + MNXM741664  (cytosol_2)
   Genes: HLX44_RS19035 or HLX44_RS06845 or HLX44_RS16675

16610. MNXR151487_c2_r
   MNXM29 + MNXM76 → H2O + MNXM740896  (cytosol_2)
   Genes: HLX44_RS19035 or HLX44_RS06845 or HLX44_RS16675

16611. MNXR151487_c2
   H2O + MNXM740896 → MNXM29 + MNXM76  (cytosol_2)
   Genes: HLX44_RS19035 or HLX44_RS06845 or HLX44_RS16675

16612. MNXR137157_c2_r
   MNXM29 + MNXM738068 → H2O + MNXM737701  (cytosol_2)
   Genes: HLX44_RS19035 or HLX44_RS06845 or HLX44_RS16675

16613. MNXR137157_c2
   H2O + MNXM737701 → MNXM29 + MNXM738068  (cytosol_2)
   Genes: HLX44_RS19035 or HLX44_RS06845 or HLX44_RS16675

16614. MNXR191114_c2_r
   MNXM29 + MNXM1106761 → H2O + MNXM126241  (cytosol_2)
   Genes: HLX44_RS19035 or HLX44_RS06845 or HLX44_RS16675

16615. MNXR191114_c2
   H2O + MNXM126241 → MNXM29 + MNXM1106761  (cytosol_2)
   Genes: HLX44_RS19035 or HLX44_RS06845 or HLX44_RS16675

16616. MNXR147877_c2
   MNXM738068 + MNXM727657 → MNXM1 + MNXM124865 + MNXM1105116  (cytosol_2)
   Genes: HLX44_RS08610 or HLX44_RS10330 or HLX44_RS18195

16617. MNXR105361_c2
   MNXM741173 + MNXM1105116 → H2O + MNXM11629  (cytosol_2)
   Genes: HLX44_RS03170

16618. MNXR105361_c2_r
   H2O + MNXM11629 → MNXM741173 + MNXM1105116  (cytosol_2)
   Genes: HLX44_RS03170

16619. MNXR102221_c2
   MNXM741173 + MNXM817 → MNXM730 + MNXM741175  (cytosol_2)
   Genes: HLX44_RS03855

16620. MNXR110239_c2
   MNXM741173 + MNXM2225 → MNXM20 + MNXM2224  (cytosol_2)
   Genes: HLX44_RS20515

16621. MNXR111772_c2
   MNXM3 + MNXM20 + MNXM60 → MNXM1 + MNXM40333 + MNXM9 + MNXM1093495  (cytosol_2)
   Genes: HLX44_RS14610 or HLX44_RS18975 and HLX44_RS17055

16622. MNXR148083_c2
   MNXM20 + MNXM733010 → MNXM741173 + MNXM1106168  (cytosol_2)
   Genes: HLX44_RS01080 or HLX44_RS02420 or HLX44_RS02730 or HLX44_RS03975 or HLX44_RS04730 or HLX44_RS05070 or HLX44_RS11160 or HLX44_RS11950 or HLX44_RS16910 or HLX44_RS17375 or HLX44_RS18550 or HLX44_RS18575

16623. MNXR148083_c2_r
   MNXM741173 + MNXM1106168 → MNXM20 + MNXM733010  (cytosol_2)
   Genes: HLX44_RS01080 or HLX44_RS02420 or HLX44_RS02730 or HLX44_RS03975 or HLX44_RS04730 or HLX44_RS05070 or HLX44_RS11160 or HLX44_RS11950 or HLX44_RS16910 or HLX44_RS17375 or HLX44_RS18550 or HLX44_RS18575

16624. MNXR95852_c2_r
   MNXM20 + MNXM1482 → MNXM741173 + MNXM1456  (cytosol_2)
   Genes: HLX44_RS01205 or HLX44_RS09370

16625. MNXR95923_c2
   MNXM741173 + MNXM276 → MNXM20 + MNXM738804  (cytosol_2)
   Genes: HLX44_RS02730

16626. MNXR110239_c2_r
   MNXM20 + MNXM2224 → MNXM741173 + MNXM2225  (cytosol_2)
   Genes: HLX44_RS20515

16627. MNXR135408_c2
   MNXM3 + MNXM741173 + MNXM33047 → MNXM1 + MNXM40333 + MNXM9 + MNXM723237  (cytosol_2)
   Genes: HLX44_RS15250

16628. MNXR145083_c2
   MNXM3 + MNXM741173 + MNXM90886 → MNXM1 + MNXM11 + MNXM728294 + MNXM731037  (cytosol_2)
   Genes: HLX44_RS21295

16629. MNXR105074_c2
   MNXM741173 + MNXM1505 → MNXM20 + MNXM1786  (cytosol_2)
   Genes: HLX44_RS20515

16630. MNXR105074_c2_r
   MNXM20 + MNXM1786 → MNXM741173 + MNXM1505  (cytosol_2)
   Genes: HLX44_RS20515

16631. MNXR100288_c2_r
   MNXM741173 → MNXM331  (cytosol_2)
   Genes: HLX44_RS15045 or HLX44_RS17445

16632. MNXR146663_c2
   MNXM3 + MNXM331 + MNXM732162 → MNXM1 + MNXM40333 + MNXM9 + MNXM741612  (cytosol_2)
   Genes: HLX44_RS17240

16633. MNXR147821_c2
   MNXM3 + MNXM529 + MNXM741612 → MNXM1 + MNXM40333 + MNXM9 + MNXM1446  (cytosol_2)
   Genes: HLX44_RS17230

16634. MNXR148841_c2
   MNXM3 + MNXM1104679 + MNXM1446 → MNXM1 + MNXM40333 + MNXM9 + MNXM732168  (cytosol_2)
   Genes: HLX44_RS05440

16635. MNXR155472_c2_r
   MNXM421 + MNXM331 → H2O + MNXM1 + MNXM1092497  (cytosol_2)

16636. MNXR190730_c2_r
   MNXM1103447 + MNXM741173 → MNXM20 + MNXM728337  (cytosol_2)
   Genes: HLX44_RS10875 or HLX44_RS15125

16637. MNXR97074_c2_r
   MNXM20 + MNXM840 → MNXM741173 + MNXM361  (cytosol_2)
   Genes: HLX44_RS03970 or HLX44_RS11810

16638. MNXR96230_c2_r
   MNXM741173 + MNXM732866 → MNXM20 + MNXM199  (cytosol_2)
   Genes: HLX44_RS10875 or HLX44_RS14610 or HLX44_RS15125

16639. MNXR146738_c2
   MNXM3 + MNXM199 + MNXM90885 → MNXM1 + MNXM11 + MNXM728294 + MNXM741267  (cytosol_2)
   Genes: HLX44_RS08035 or HLX44_RS15245

16640. MNXR95923_c2_r
   MNXM20 + MNXM738804 → MNXM741173 + MNXM276  (cytosol_2)
   Genes: HLX44_RS02730

16641. MNXR95160_c2_r
   MNXM741173 + MNXM263 → MNXM20 + MNXM268  (cytosol_2)
   Genes: HLX44_RS01080 or HLX44_RS02420 or HLX44_RS18550

16642. MNXR95904_c2_r
   MNXM741173 + MNXM1410 → MNXM20 + MNXM792  (cytosol_2)
   Genes: HLX44_RS03970 or HLX44_RS05075

16643. MNXR100134_c2_r
   MNXM741173 + MNXM162546 → H2O + MNXM734248  (cytosol_2)
   Genes: HLX44_RS03170

16644. MNXR100134_c2
   H2O + MNXM734248 → MNXM741173 + MNXM162546  (cytosol_2)
   Genes: HLX44_RS03170

16645. MNXR148422_c2_r
   MNXM162546 + MNXM2091 → MNXM734248 + MNXM735848  (cytosol_2)
   Genes: HLX44_RS03170

16646. MNXR148422_c2
   MNXM734248 + MNXM735848 → MNXM162546 + MNXM2091  (cytosol_2)
   Genes: HLX44_RS03170

16647. MNXR136554_c2_r
   MNXM728337 + MNXM315 → MNXM1103447 + MNXM741553  (cytosol_2)
   Genes: HLX44_RS17375

16648. MNXR151407_c2_r
   MNXM741553 + MNXM730221 → MNXM741664 + MNXM315  (cytosol_2)
   Genes: HLX44_RS17375

16649. MNXR146001_c2
   MNXM3 + MNXM741664 + MNXM90753 → MNXM1 + MNXM11 + MNXM728294 + MNXM741197  (cytosol_2)
   Genes: HLX44_RS14915 and HLX44_RS14910

16650. MNXR188696_c2
   MNXM738068 + MNXM1103718 + MNXM735771 → 2 MNXM1 + MNXM11 + MNXM1103302 + MNXM730898  (cytosol_2)
   Genes: HLX44_RS07895

16651. MNXR103120_c2
   MNXM3 + MNXM738068 + MNXM735771 → 2 MNXM1 + MNXM11 + MNXM728294 + MNXM730898  (cytosol_2)
   Genes: HLX44_RS07895

16652. MNXR177585_c2
   MNXM738068 + MNXM683581 → MNXM1105732 + MNXM683582  (cytosol_2)
   Genes: HLX44_RS06480 or HLX44_RS08420 or HLX44_RS10215 or HLX44_RS10005

16653. MNXR177586_c2
   2 MNXM169 + MNXM683582 + MNXM8251 → MNXM728294 + 2 MNXM178 + MNXM683581 + MNXM730271  (cytosol_2)
   Genes: HLX44_RS06480 or HLX44_RS08420 or HLX44_RS10215 or HLX44_RS10005

16654. MNXR174220_c2
   MNXM738068 + 2 MNXM1102072 + MNXM1020 → 2 MNXM1103313 + MNXM1105732 + 2 MNXM738804 + MNXM304  (cytosol_2)
   Genes: HLX44_RS16795

16655. MNXR190726_c2
   MNXM3 + MNXM304 → MNXM11 + MNXM1104306  (cytosol_2)
   Genes: HLX44_RS01115

16656. MNXR142232_c2
   MNXM1104306 + MNXM729239 → MNXM1 + MNXM728294 + MNXM96075  (cytosol_2)
   Genes: HLX44_RS01115

16657. MNXR153113_c2
   MNXM3 + MNXM60 + MNXM96075 → MNXM1 + MNXM40333 + MNXM9 + MNXM738259  (cytosol_2)
   Genes: HLX44_RS14610 or HLX44_RS17055 or HLX44_RS18975

16658. MNXR108967_c2
   MNXM3 + MNXM304 + MNXM96174 → MNXM1 + MNXM11 + MNXM728294 + MNXM1905  (cytosol_2)
   Genes: HLX44_RS01115

16659. MNXR152931_c2
   MNXM738068 + MNXM739517 → MNXM1 + MNXM26 + MNXM319  (cytosol_2)
   Genes: HLX44_RS03490

16660. MNXR96469_c2
   H2O + MNXM319 → MNXM23 + MNXM729302 + MNXM123  (cytosol_2)
   Genes: HLX44_RS03485 or HLX44_RS18575

16661. MNXR96250_c2
   MNXM123 + MNXM289 → MNXM738804 + MNXM464  (cytosol_2)
   Genes: HLX44_RS03940

16662. MNXR145178_c2
   MNXM123 + MNXM726753 → MNXM1 + 2 MNXM738804  (cytosol_2)
   Genes: HLX44_RS03935

16663. MNXR112153_c2
   MNXM123 → MNXM1 + MNXM124865 + MNXM1454  (cytosol_2)
   Genes: HLX44_RS03490 or HLX44_RS03485 or HLX44_RS10335

16664. MNXR147683_c2_r
   MNXM738068 + MNXM820 → MNXM1 + MNXM25 + MNXM729663  (cytosol_2)
   Genes: HLX44_RS03490 or HLX44_RS03485 or HLX44_RS10335

16665. MNXR151505_c2
   H2O + MNXM729663 → MNXM23 + MNXM729302 + MNXM123  (cytosol_2)
   Genes: HLX44_RS03490 or HLX44_RS03485 or HLX44_RS10335 or HLX44_RS18575

16666. MNXR147209_c2_r
   H2O + MNXM729663 → MNXM123 + MNXM737787  (cytosol_2)
   Genes: HLX44_RS10330

16667. MNXR136227_c2
   MNXM737787 + MNXM8380 → 2 MNXM1 + MNXM1103302 + MNXM11395  (cytosol_2)
   Genes: HLX44_RS18645

16668. MNXR136224_c2
   MNXM737787 + MNXM8382 → 2 MNXM1 + MNXM1103302 + MNXM11399  (cytosol_2)
   Genes: HLX44_RS18645